# Carbon metabolism - Pseudooceanicola antarcticus S2H3
KEGG pathway panf01200
Organism: Pseudooceanicola antarcticus S2H3
Derived from the reference map by orthology, which does not show that the pathway is active here.
Only part of this genome's gene assignments is listed here.
Class: Pathway map

Glycine cleavage system (module M00621, partly present)
1. Glycine + Lipoylprotein => [Protein]-S8-aminomethyldihydrolipoyllysine + CO2. Reaction R03425.
2. [Protein]-S8-aminomethyldihydrolipoyllysine + Tetrahydrofolate <=> Dihydrolipoylprotein + 5,10-Methylenetetrahydrofolate + Ammonia (R04125, EC 2.1.2.10). Catalysed by glycine cleavage system T protein (aminomethyltransferase): gcvT (PspS2H3_29170).
3. Dihydrolipoylprotein => Lipoylprotein. Dihydrolipoylprotein + NAD+ <=> Lipoylprotein + NADH + H+ (R03815, EC 1.8.1.4). Catalysed by dihydrolipoyl dehydrogenase: lpdA_1 (PspS2H3_11950), lpdA_2 (PspS2H3_26210).
4. From the substrate of step 2: Glycine + Tetrahydrofolate => Ammonia + 5,10-Methylenetetrahydrofolate. Glycine + Tetrahydrofolate + NAD+ <=> 5,10-Methylenetetrahydrofolate + Ammonia + CO2 + NADH + H+ (R01221, EC 1.4.1.27). Catalysed by dihydrolipoyl dehydrogenase: lpdA_1, lpdA_2; glycine cleavage system T protein (aminomethyltransferase): gcvT.

Further reactions
- Acetyl-CoA => Malonyl-CoA. ATP + Acetyl-CoA + HCO3- <=> ADP + Orthophosphate + Malonyl-CoA (R00742, EC 6.4.1.2). Catalysed by acetyl-CoA carboxylase, biotin carboxylase subunit: accC (PspS2H3_05700); acetyl-CoA carboxylase carboxyl transferase subunit beta: accD (PspS2H3_32220).
- (R)-Methylmalonyl-CoA <=> Succinyl-CoA (R00833, EC 5.4.99.2). Catalysed by methylmalonyl-CoA mutase: scpA (PspS2H3_30160).
- Fumarate <=> (S)-Malate. (S)-Malate <=> Fumarate + H2O (R01082, EC 4.2.1.2). Catalysed by fumarate hydratase, class II: fumC (PspS2H3_13940).
- Succinate <=> Succinyl-CoA. ATP + Succinate + CoA <=> ADP + Orthophosphate + Succinyl-CoA (R00405, EC 6.2.1.5). Catalysed by succinyl-CoA synthetase alpha subunit: sucD (PspS2H3_26130); succinyl-CoA synthetase beta subunit: sucC (PspS2H3_26120).
- Phosphoenolpyruvate => Pyruvate. ATP + Pyruvate <=> ADP + Phosphoenolpyruvate (R00200, EC 2.7.1.40). Catalysed by pyruvate kinase: pyk (PspS2H3_39520).
- Acetate => Acetyl-CoA. ATP + Acetate + CoA <=> AMP + Diphosphate + Acetyl-CoA (R00235, EC 6.2.1.1). Catalysed by acetyl-CoA synthetase: acs (PspS2H3_05730).
- Pyruvate => Acetyl-CoA. Pyruvate + CoA + NAD+ <=> Acetyl-CoA + CO2 + NADH + H+ (R00209, EC 1.2.1.104). Catalysed by dihydrolipoyl dehydrogenase: lpdA_1, lpdA_2.
- 2-Oxoglutarate => Succinyl-CoA. 2-Oxoglutarate + CoA + NAD+ <=> Succinyl-CoA + CO2 + NADH + H+ (R08549, EC 1.2.1.105). Catalysed by dihydrolipoyl dehydrogenase: lpdA_1, lpdA_2.
